Sphingolipid metabolism in Escherichia coli EC4196
Subsystem of AGORA2 Escherichia coli EC4196, a genome-scale metabolic model of Escherichia coli EC4196, version 2.01. It holds 13 reactions and 8 genes.

1. N-Acetyl-D-galactosaminyl-(N-acetylneuraminyl)-D-galactosyl-D-glucosylceramide Hydrolase (AGAGGCERH)
   N-Acetyl-D-galactosaminyl-1,4-beta-N-acetylneuraminyl-2,3-alpha-D- galactosyl-1,4-beta-D-glucosylceramide + H2O <=> N-acetylneuraminate + GA2  (cytosol)
   Genes: WP_000871478.1

2. (N-Acetylneuraminyl)-D-galactosyl-D-glucosylceramide hydrolase (DGALGCH)
   beta-D-Galactosyl-1,4-beta-D-glucosylceramide + N-acetylneuraminate <=> alpha-N-acetylneuraminosyl-(2->3)-beta-D-galactosyl-(1->4)-beta-D-glucosylceramide(1-) + H2O  (cytosol)
   Genes: WP_000871478.1

3. beta-D-Galactosyl-1,4-beta-D-glucosylceramide galactohydrolase (BGBGCGH)
   beta-D-Galactosyl-1,4-beta-D-glucosylceramide + H2O <=> D-Galactose + D-glucosyl-N-acylsphingosine  (cytosol)
   Genes: WP_000177947.1 or ECEC4196_RS23720

4. beta-D-Galactosyl-1,4-beta-D-glucosylceramide galactohydrolase (BGSLGCGH)
   beta-D-Galactosyl-1,4-beta-D-glucosylceramide + H2O <=> beta D-Galactose + D-glucosyl-N-acylsphingosine  (cytosol)
   Genes: WP_000177947.1 or ECEC4196_RS23720

5. Phosphatidate Phosphatase (HMR_0767), EC 3.1.3.4
   ceramide 1-phosphate(2-) + H2O => N-acylsphingosine + phosphate  (cytosol)
   Genes: WP_001302045.1

6. Sphingomyelin Synthase (Homo Sapiens) (SMS)
   N-acylsphingosine + Phosphatidylcholine => diglyceride + sphingomyelin betaine  (cytosol)
   Genes: WP_000461646.1

7. Sphingomyelin Phosphodiesterase (HMR_0795), EC 3.1.4.12
   H2O + sphingomyelin betaine => choline phosphate(1-) + N-acylsphingosine + H+  (cytosol)
   Genes: ECEC4196_RS01250

8. S-Adenosyl-L-Methionine:Phosphodimethylethanolamine N-Methyltransferase (r0789), EC 2.1.1.103
   Phosphodimethylethanolamine + S-Adenosyl-L-methionine <=> S-Adenosyl-L-homocysteine + choline phosphate(1-)  (cytosol)
   Genes: WP_000139113.1

9. S-Adenosyl-L-Methionine:Methylethanolamine Phosphate N-Methyltransferase (r0788), EC 2.1.1.103
   N-methylethanolaminium phosphate(1-) + S-Adenosyl-L-methionine <=> Phosphodimethylethanolamine + S-Adenosyl-L-homocysteine + 2 H+  (cytosol)
   Genes: WP_000139113.1

10. Phosphatidate Phosphatase (HMR_0775), EC 3.1.3.4
   H2O + sphingosine 1-phosphate(1-) => phosphate + sphingosine(1+)  (cytosol)
   Genes: WP_001302045.1

11. Sialidase, Cytosol (Neu2) (NEU21)
   N-acetylneuraminosyl-D-galactosyl-N-acetyl-D-galactosaminyl-(N-acetylneuraminosyl)-D-galactosyl-D-glucosylceramide dianion + H2O => N-acetylneuraminate + ganglioside GM1  (cytosol)
   Genes: WP_000871478.1

12. Serine C-Palmitoyltransferase (SERPT), EC 2.3.1.50
   H+ + Palmitoyl-CoA (n-C16:0CoA) + L-serine => (2S)-1-hydroxy-3-oxooctadecan-2-aminium + CO2 + CoA  (cytosol)
   Genes: WP_000184851.1

13. 3-Sn-Phosphatidate Phosphohydrolase Sphingolipid Metabolism (r0787), EC 3.1.3.4
   H2O + (2S,3R)-2-azaniumyl-3-hydroxyoctadecyl phosphate => phosphate + sphinganine(1+)  (cytosol)
   Genes: WP_001302045.1

Genes: WP_000871478.1, WP_000177947.1, ECEC4196_RS23720, WP_001302045.1, ECEC4196_RS01250, WP_000184851.1, WP_000461646.1, WP_000139113.1